L-arginine biosynthesis IV (archaebacteria) in an organism or community that the file does not name
Subsystem of NM10 (wtscott31/megasphaera-mjr8396c-gem), a genome-scale metabolic model of an organism or community that the file does not name. It holds 5 reactions and 5 genes.

reaction | equation | compartment | EC | gene rule | PMID
rxn00414_c0: hydrogen-carbonate:L-glutamine amido-ligase (ADP-forming, carbamate-phosphorylating) | H2O + 2 ATP + L-Glutamine + H2CO3 => 2 H+ + 2 ADP + Phosphate + L-Glutamate + Carbamoylphosphate | cytosol | 6.3.5.5 | APHY01000037_1_15 and APHY01000037_1_16 | -
rxn01019_c0: Carbamoyl-phosphate:L-ornithine carbamoyltransferase | Carbamoylphosphate + Ornithine => H+ + Phosphate + Citrulline | cytosol | 2.1.3.3 | APHY01000105_1_4 | -
rxn01434_c0: L-Citrulline:L-aspartate ligase (AMP-forming) | ATP + L-Aspartate + Citrulline => 2 H+ + AMP + PPi + L-Argininosuccinate | cytosol | 6.3.4.5 | APHY01000030_1_43 | -
rxn00802_c0: 2-(Nomega-L-arginino)succinate arginine-lyase (fumarate-forming) | L-Argininosuccinate <=> Fumarate + L-Arginine | cytosol | 4.3.2.1 | APHY01000030_1_42 | -
rxn07456_c0: rxn07456 | NH3 + 2 ATP + H2CO3 => 2 H+ + 2 ADP + Phosphate + Carbamoylphosphate | cytosol | 6.3.5.5 | APHY01000037_1_15 and APHY01000037_1_16 | -

Genes: APHY01000037_1_15, APHY01000037_1_16, APHY01000030_1_42, APHY01000105_1_4, APHY01000030_1_43